One subsystem of BPE_RA9 (Devlin-Moyer/macaw), a genome-scale metabolic model of an organism or community that the file does not name: 8 reactions and 10 genes.

1. citrate synthase;, EC 2.3.3.16, 2.3.3.1
   acetyl-CoA + oxaloacetate + H2O => citrate + CoA + H+  (system)
   Genes: BP2358

2. aconitase;citrate hydro-lyase (cis-aconitate-forming);aconitate hydratase;citrate dehydratase;Cytoplasmic aconitate hydratase
   citrate <=> cis-aconitate + H2O  (system)
   Genes: BP2014 or BP2021 or BP2369

3. aconitate hydratase;D-threo-isocitrate hydro-lyase (cis-aconitate-forming);aconitase
   cis-aconitate + H2O <=> D-threo-isocitrate  (system)
   Genes: BP2014 or BP2021

4. isocitrate lyase, EC 4.1.3.1
   D-threo-isocitrate <=> glyoxylate + succinate  (system)
   Genes: BP2085

5. malate synthase A;malate synthase G, EC 2.3.3.9
   acetyl-CoA + glyoxylate + H2O => CoA + (S)-malate + H+  (system)
   Genes: BP3680

6. malate dehydrogenase;malate dehydrogenase (NAD);malate dehydrogenase (NAD-linked), EC 1.1.1.37
   (S)-malate + NAD+ <=> NADH + oxaloacetate + H+  (system)
   Genes: BP2365

7. fumarase;fumarase B;fumarate hydratase;fumarase C;;fumarase A, EC 4.2.1.2
   (S)-malate <=> fumarate + H2O  (system)
   Genes: BP0248

8. succinyl-CoA synthetase;succinyl-CoA synthetase (ADP-forming);succinyl-CoA ligase;succinate-CoA ligase;Succinyl-CoA ligase, EC 6.2.1.5
   ATP + CoA + succinate <=> ADP + phosphate + succinyl-CoA  (system)
   Genes: BP2540 or BP2541

Subsystem: TCA cycle V (2-oxoglutarate:ferredoxin oxidoreductase)